Glycolysis/gluconeogenesis in Blautia nov ERR1022302
Subsystem of AGORA2 Blautia nov ERR1022302, a genome-scale metabolic model of Blautia nov ERR1022302, version 2.01. It holds 24 reactions and 31 genes.

- Ethanol + NAD+ ⇌ Acetaldehyde + H+ + NADH in the cytosol. alcohol dehydrogenase (ethanol) (EC 1.1.1.1, 1.1.1.71), encoded by ERR1022302.contigs.RAST.CDS.962 or ERR1022302.contigs.RAST.CDS.1286.
- Acetaldehyde + H2O + NAD+ → Acetate + 2 H+ + NADH in the cytosol. Aldehyde Dehydrogenase (Acetaldehyde, NAD) (EC 1.2.1.3, 1.2.1.5), encoded by ERR1022302.contigs.RAST.CDS.963.
- D-Glycerate 2-phosphate ⇌ H2O + Phosphoenolpyruvate in the cytosol. Enolase (EC 4.2.1.11), encoded by ERR1022302.contigs.RAST.CDS.3610 or ERR1022302.contigs.RAST.CDS.3845.
- ADP + H+ + Phosphoenolpyruvate → ATP + Pyruvate in the cytosol. Pyruvate Kinase (EC 2.7.1.40), encoded by ERR1022302.contigs.RAST.CDS.1542.
- L-lactate + NAD+ ⇌ H+ + NADH + Pyruvate in the cytosol. L-Lactate Dehydrogenase (EC 1.1.1.27), encoded by ERR1022302.contigs.RAST.CDS.1658 or ERR1022302.contigs.RAST.CDS.360.
- ATP + phosphate + Pyruvate → AMP + H+ + Phosphoenolpyruvate + Diphosphate in the cytosol. Pyruvate,phosphate dikinase. (EC 2.7.9.1), encoded by ERR1022302.contigs.RAST.CDS.1934.
- ATP + D-Fructose 1-phosphate → ADP + D-Fructose 1,6-bisphosphate + H+ in the cytosol. fructose-1-phosphate kinase (EC 2.7.1.56), encoded by unknown gene and (ERR1022302.contigs.RAST.CDS.1491 or ERR1022302.contigs.RAST.CDS.2826).
- D-Fructose 1,6-bisphosphate ⇌ Dihydroxyacetone phosphate + Glyceraldehyde 3-phosphate in the cytosol. Fructose-Bisphosphate Aldolase (EC 4.1.2.13), encoded by ERR1022302.contigs.RAST.CDS.3415 or ERR1022302.contigs.RAST.CDS.2822.
- Dihydroxyacetone phosphate ⇌ Glyceraldehyde 3-phosphate in the cytosol. Triose-Phosphate Isomerase (EC 5.3.1.1), encoded by ERR1022302.contigs.RAST.CDS.1765.
- Glyceraldehyde 3-phosphate + NAD+ + phosphate ⇌ 3-Phospho-D-glyceroyl phosphate + H+ + NADH in the cytosol. Glyceraldehyde-3-Phosphate Dehydrogenase (EC 1.2.1.12, 1.2.1.59), encoded by ERR1022302.contigs.RAST.CDS.1767.
- 3-Phospho-D-glyceroyl phosphate + H2O → 3-Phospho-D-glycerate + H+ + phosphate in the cytosol. Acylphosphatase (EC 3.6.1.7), encoded by ERR1022302.contigs.RAST.CDS.3211.
- 3-Phospho-D-glycerate + ATP ⇌ 3-Phospho-D-glyceroyl phosphate + ADP in the cytosol. Phosphoglycerate Kinase (EC 2.7.2.3), encoded by ERR1022302.contigs.RAST.CDS.1766.
- D-Glycerate 2-phosphate ⇌ 3-Phospho-D-glycerate in the cytosol. Phosphoglycerate Mutase (EC 5.4.2.1, 5.4.2.11, 5.4.2.12), encoded by ERR1022302.contigs.RAST.CDS.1687 or ERR1022302.contigs.RAST.CDS.1743.
- D-Fructose 1,6-bisphosphate + H2O → D-Fructose 6-phosphate + phosphate in the cytosol. Fructose-Bisphosphatase (EC 3.1.3.11), encoded by ERR1022302.contigs.RAST.CDS.2960.
- beta-D-glucose 6-phosphate ⇌ D-Fructose 6-phosphate in the cytosol. beta-D-Glucose 6-phosphate ketol-isomerase (EC 5.3.1.9), encoded by ERR1022302.contigs.RAST.CDS.1481.
- ATP + D-Fructose 6-phosphate → ADP + D-Fructose 1,6-bisphosphate + H+ in the cytosol. Phosphofructokinase (EC 2.7.1.11), encoded by ERR1022302.contigs.RAST.CDS.438 or ERR1022302.contigs.RAST.CDS.1935 or ERR1022302.contigs.RAST.CDS.871 or ERR1022302.contigs.RAST.CDS.3493.
- D-Glucose 6-phosphate ⇌ D-Fructose 6-phosphate in the cytosol. Glucose-6-Phosphate Isomerase (EC 5.3.1.9), encoded by ERR1022302.contigs.RAST.CDS.1481.
- beta D-glucose ⇌ D-glucose in the cytosol. aldose 1-epimerase (glucose), reversible (EC 5.1.3.3), encoded by ERR1022302.contigs.RAST.CDS.3675.
- ATP + D-glucose → ADP + D-Glucose 6-phosphate + H+ in the cytosol. Hexokinase (D-Glucose:ATP) (EC 2.7.1.1, 2.7.1.2), encoded by ERR1022302.contigs.RAST.CDS.628.
- D-Glucose 6-phosphate ⇌ beta-D-glucose 6-phosphate in the cytosol. alpha-D-Glucose 6-phosphate ketol-isomerase (EC 5.3.1.9), encoded by ERR1022302.contigs.RAST.CDS.1481.
- ATP + D-Glucose 1-phosphate + H+ → ADP alpha-D-glucoside(2-) + Diphosphate in the cytosol. glucose-1-phosphate adenylyltransferase (EC 2.7.7.27), encoded by ERR1022302.contigs.RAST.CDS.3162 and (ERR1022302.contigs.RAST.CDS.2728 or ERR1022302.contigs.RAST.CDS.3163 or ERR1022302.contigs.RAST.CDS.2727).
- ATP + beta D-glucose → ADP + beta-D-glucose 6-phosphate + H+ in the cytosol. ATPD-glucose 6-phosphotransferase (EC 2.7.1.1), encoded by ERR1022302.contigs.RAST.CDS.628.
- ATP + D-Tagatose 6-phosphate → ADP + H+ + D-Tagatose 1,6-biphosphate in the cytosol. Phosphofructokinase (EC 2.7.1.11), encoded by ((ERR1022302.contigs.RAST.CDS.2826 or ERR1022302.contigs.RAST.CDS.1491) and unknown gene) or (ERR1022302.contigs.RAST.CDS.438 or ERR1022302.contigs.RAST.CDS.3493 or ERR1022302.contigs.RAST.CDS.871 or ERR1022302.contigs.RAST.CDS.1935).
- D-Glyceraldehyde + H2O + NAD+ ⇌ D-glycerate + 2 H+ + NADH in the cytosol. D-Glyceraldehyde:NAD+ Oxidoreductase Ec:1.2.1.3, encoded by ERR1022302.contigs.RAST.CDS.963.

Genes: ERR1022302.contigs.RAST.CDS.3211, ERR1022302.contigs.RAST.CDS.962, ERR1022302.contigs.RAST.CDS.1286, ERR1022302.contigs.RAST.CDS.963, ERR1022302.contigs.RAST.CDS.3610, ERR1022302.contigs.RAST.CDS.3845, ERR1022302.contigs.RAST.CDS.3415, ERR1022302.contigs.RAST.CDS.2822, ERR1022302.contigs.RAST.CDS.2960, ERR1022302.contigs.RAST.CDS.1491, ERR1022302.contigs.RAST.CDS.2826, ERR1022302.contigs.RAST.CDS.1481, ERR1022302.contigs.RAST.CDS.3675, ERR1022302.contigs.RAST.CDS.1767, ERR1022302.contigs.RAST.CDS.3162, ERR1022302.contigs.RAST.CDS.2728, ERR1022302.contigs.RAST.CDS.3163, ERR1022302.contigs.RAST.CDS.2727, ERR1022302.contigs.RAST.CDS.628, ERR1022302.contigs.RAST.CDS.1658, ERR1022302.contigs.RAST.CDS.360, ERR1022302.contigs.RAST.CDS.438, ERR1022302.contigs.RAST.CDS.1935, ERR1022302.contigs.RAST.CDS.871, ERR1022302.contigs.RAST.CDS.3493, ERR1022302.contigs.RAST.CDS.1766, ERR1022302.contigs.RAST.CDS.1687, ERR1022302.contigs.RAST.CDS.1743, ERR1022302.contigs.RAST.CDS.1934, ERR1022302.contigs.RAST.CDS.1542, ERR1022302.contigs.RAST.CDS.1765